Lysine degradation - Streptococcus suis SS12 (serotype 1/2)
KEGG pathway suo00310
Organism: Streptococcus suis SS12 (serotype 1/2) (Prokaryotes > Bacteria > Bacilli > Streptococcus)
Derived from the reference map by orthology, which does not show that the pathway is active here.
Class: Metabolism > Amino acid metabolism

## Reactions
- Acetoacetyl-CoA => Acetyl-CoA. 2 Acetyl-CoA <=> CoA + Acetoacetyl-CoA (R00238, EC 2.3.1.9). Catalysed by acetyl-CoA C-acetyltransferase: SSU12_1588.
- Enzyme N6-(dihydrolipoyl)lysine => Enzyme N6-(lipoyl)lysine. Enzyme N6-(dihydrolipoyl)lysine + NAD+ <=> Enzyme N6-(lipoyl)lysine + NADH + H+ (R07618, EC 1.8.1.4). Catalysed by dihydrolipoyl dehydrogenase: SSU12_1775.
